Model Exported from COBRA Toolbox (emilpaulitz/PCM): Water-water cycle (part 60 of 206)
Organism: an organism or community that the file does not name
4779 reactions and 70 genes.

1391. photosystem II (PSII_h_EXP_2190), EC 1.10.3.9
   2 H2O, water [chloroplast] + 4 H+, proton [chloroplast] + 4 Photon [chloroplast] + 2 Plastoquinone-9 [chloroplast] + 0.00847227 prot_G00024 [chloroplast] + 0.00585607 prot_G00137 [chloroplast] + 0.00852701 prot_G00232 [chloroplast] + 0.0043989 prot_G00284 [chloroplast] + 0.00411388 prot_G00503 [chloroplast] + 0.00354605 prot_G00579 [chloroplast] + 0.00334461 prot_G00816 [chloroplast] + 0.00747528 prot_G01199 [chloroplast] + 0.0106338 prot_G01365 [chloroplast] + 0.0170967 prot_G01601 [chloroplast] + 0.0033811 prot_G01664 [chloroplast] + 0.0118793 prot_G01726 [chloroplast] + 0.014829 prot_G01779 [chloroplast] + 0.0144323 prot_P56761 [chloroplast] + 0.00342562 prot_P56779 [chloroplast] + 0.00150243 prot_P56781 [chloroplast] + 0.0025454 prot_P56782 [chloroplast] + 0.00239724 prot_P56790 [chloroplast] + 0.00163125 prot_P60129 [chloroplast] + 0.00139477 prot_P61839 [chloroplast] + 0.00161446 prot_P62095 [chloroplast] + 0.00152104 prot_P62100 [chloroplast] + 0.00138054 prot_P62109 [chloroplast] + 0.00172321 prot_P62113 [chloroplast] -> O2, oxygen [chloroplast] + 4 H+, proton [thylakoidLumen] + 2 Plastoquinol-9 [chloroplast]
   Genes: ATTanz_1_CG10040 and ATTanz_1_CG10430 and ATTanz_1_CG11030 and ATTanz_1_CG11260 and ATTanz_1_1G15490 and ATTanz_1_1G42390 and ATTanz_1_1G59910 and ATTanz_1_1G70640 and ATTanz_1_2G14190 and ATTanz_1_2G29960 and ATTanz_1_3G30260 and ATTanz_1_4G14150 and ATTanz_1_5G66040 and AtCg00070 and AtCg00080 and AtCg00220 and AtCg00270 and AtCg00300 and AtCg00550 and AtCg00560 and AtCg00570 and AtCg00580 and AtCg00690 and AtCg00700

1392. photosystem II (PSII_h_EXP_2191), EC 1.10.3.9
   2 H2O, water [chloroplast] + 4 H+, proton [chloroplast] + 4 Photon [chloroplast] + 2 Plastoquinone-9 [chloroplast] + 0.00847227 prot_G00024 [chloroplast] + 0.00585607 prot_G00137 [chloroplast] + 0.00852701 prot_G00232 [chloroplast] + 0.0043989 prot_G00284 [chloroplast] + 0.00411388 prot_G00503 [chloroplast] + 0.00354605 prot_G00579 [chloroplast] + 0.00334461 prot_G00816 [chloroplast] + 0.00747528 prot_G01199 [chloroplast] + 0.0106338 prot_G01365 [chloroplast] + 0.0033811 prot_G01568 [chloroplast] + 0.0118793 prot_G01726 [chloroplast] + 0.0167511 prot_G01767 [chloroplast] + 0.014829 prot_G01779 [chloroplast] + 0.0144323 prot_P56761 [chloroplast] + 0.00342562 prot_P56779 [chloroplast] + 0.00150243 prot_P56781 [chloroplast] + 0.0025454 prot_P56782 [chloroplast] + 0.00239724 prot_P56790 [chloroplast] + 0.00163125 prot_P60129 [chloroplast] + 0.00139477 prot_P61839 [chloroplast] + 0.00161446 prot_P62095 [chloroplast] + 0.00152104 prot_P62100 [chloroplast] + 0.00138054 prot_P62109 [chloroplast] + 0.00172321 prot_P62113 [chloroplast] -> O2, oxygen [chloroplast] + 4 H+, proton [thylakoidLumen] + 2 Plastoquinol-9 [chloroplast]
   Genes: ATTanz_1_CG10040 and ATTanz_1_CG10430 and ATTanz_1_CG10940 and ATTanz_1_CG11350 and ATTanz_1_1G15490 and ATTanz_1_1G42390 and ATTanz_1_1G59910 and ATTanz_1_1G70640 and ATTanz_1_2G14190 and ATTanz_1_2G29960 and ATTanz_1_3G30260 and ATTanz_1_4G14150 and ATTanz_1_5G66040 and AtCg00070 and AtCg00080 and AtCg00220 and AtCg00270 and AtCg00300 and AtCg00550 and AtCg00560 and AtCg00570 and AtCg00580 and AtCg00690 and AtCg00700

1393. photosystem II (PSII_h_EXP_2192), EC 1.10.3.9
   2 H2O, water [chloroplast] + 4 H+, proton [chloroplast] + 4 Photon [chloroplast] + 2 Plastoquinone-9 [chloroplast] + 0.00847227 prot_G00024 [chloroplast] + 0.00585607 prot_G00137 [chloroplast] + 0.00852701 prot_G00232 [chloroplast] + 0.0043989 prot_G00284 [chloroplast] + 0.00411388 prot_G00503 [chloroplast] + 0.00354605 prot_G00579 [chloroplast] + 0.00334461 prot_G00816 [chloroplast] + 0.00747528 prot_G01199 [chloroplast] + 0.0106338 prot_G01365 [chloroplast] + 0.0170967 prot_G01639 [chloroplast] + 0.0118793 prot_G01726 [chloroplast] + 0.0033811 prot_G01765 [chloroplast] + 0.014829 prot_G01779 [chloroplast] + 0.0144323 prot_P56761 [chloroplast] + 0.00342562 prot_P56779 [chloroplast] + 0.00150243 prot_P56781 [chloroplast] + 0.0025454 prot_P56782 [chloroplast] + 0.00239724 prot_P56790 [chloroplast] + 0.00163125 prot_P60129 [chloroplast] + 0.00139477 prot_P61839 [chloroplast] + 0.00161446 prot_P62095 [chloroplast] + 0.00152104 prot_P62100 [chloroplast] + 0.00138054 prot_P62109 [chloroplast] + 0.00172321 prot_P62113 [chloroplast] -> O2, oxygen [chloroplast] + 4 H+, proton [thylakoidLumen] + 2 Plastoquinol-9 [chloroplast]
   Genes: ATTanz_1_CG10040 and ATTanz_1_CG10430 and ATTanz_1_CG10930 and ATTanz_1_CG11360 and ATTanz_1_1G15490 and ATTanz_1_1G42390 and ATTanz_1_1G59910 and ATTanz_1_1G70640 and ATTanz_1_2G14190 and ATTanz_1_2G29960 and ATTanz_1_3G30260 and ATTanz_1_4G14150 and ATTanz_1_5G66040 and AtCg00070 and AtCg00080 and AtCg00220 and AtCg00270 and AtCg00300 and AtCg00550 and AtCg00560 and AtCg00570 and AtCg00580 and AtCg00690 and AtCg00700

1394. photosystem II (PSII_h_EXP_2193), EC 1.10.3.9
   2 H2O, water [chloroplast] + 4 H+, proton [chloroplast] + 4 Photon [chloroplast] + 2 Plastoquinone-9 [chloroplast] + 0.00847227 prot_G00024 [chloroplast] + 0.00585607 prot_G00137 [chloroplast] + 0.00852701 prot_G00232 [chloroplast] + 0.0043989 prot_G00284 [chloroplast] + 0.00411388 prot_G00503 [chloroplast] + 0.00354605 prot_G00579 [chloroplast] + 0.00334461 prot_G00816 [chloroplast] + 0.00747528 prot_G01199 [chloroplast] + 0.0106338 prot_G01365 [chloroplast] + 0.0162694 prot_G01576 [chloroplast] + 0.0106965 prot_G01588 [chloroplast] + 0.0266649 prot_G01619 [chloroplast] + 0.0033811 prot_G01740 [chloroplast] + 0.0144323 prot_P56761 [chloroplast] + 0.00342562 prot_P56779 [chloroplast] + 0.00150243 prot_P56781 [chloroplast] + 0.0025454 prot_P56782 [chloroplast] + 0.00239724 prot_P56790 [chloroplast] + 0.00163125 prot_P60129 [chloroplast] + 0.00139477 prot_P61839 [chloroplast] + 0.00161446 prot_P62095 [chloroplast] + 0.00152104 prot_P62100 [chloroplast] + 0.00138054 prot_P62109 [chloroplast] + 0.00172321 prot_P62113 [chloroplast] -> O2, oxygen [chloroplast] + 4 H+, proton [thylakoidLumen] + 2 Plastoquinol-9 [chloroplast]
   Genes: ATTanz_1_CG10360 and ATTanz_1_CG10500 and ATTanz_1_CG10730 and ATTanz_1_CG11160 and ATTanz_1_1G15490 and ATTanz_1_1G42390 and ATTanz_1_1G59910 and ATTanz_1_1G70640 and ATTanz_1_2G14190 and ATTanz_1_2G29960 and ATTanz_1_3G30260 and ATTanz_1_4G14150 and ATTanz_1_5G66040 and AtCg00070 and AtCg00080 and AtCg00220 and AtCg00270 and AtCg00300 and AtCg00550 and AtCg00560 and AtCg00570 and AtCg00580 and AtCg00690 and AtCg00700

1395. photosystem II (PSII_h_EXP_2194), EC 1.10.3.9
   2 H2O, water [chloroplast] + 4 H+, proton [chloroplast] + 4 Photon [chloroplast] + 2 Plastoquinone-9 [chloroplast] + 0.00847227 prot_G00024 [chloroplast] + 0.00585607 prot_G00137 [chloroplast] + 0.00852701 prot_G00232 [chloroplast] + 0.0043989 prot_G00284 [chloroplast] + 0.00411388 prot_G00503 [chloroplast] + 0.00354605 prot_G00579 [chloroplast] + 0.00334461 prot_G00816 [chloroplast] + 0.00747528 prot_G01199 [chloroplast] + 0.0106338 prot_G01365 [chloroplast] + 0.0033811 prot_G01568 [chloroplast] + 0.0170967 prot_G01601 [chloroplast] + 0.0266649 prot_G01696 [chloroplast] + 0.0118793 prot_G01706 [chloroplast] + 0.0144323 prot_P56761 [chloroplast] + 0.00342562 prot_P56779 [chloroplast] + 0.00150243 prot_P56781 [chloroplast] + 0.0025454 prot_P56782 [chloroplast] + 0.00239724 prot_P56790 [chloroplast] + 0.00163125 prot_P60129 [chloroplast] + 0.00139477 prot_P61839 [chloroplast] + 0.00161446 prot_P62095 [chloroplast] + 0.00152104 prot_P62100 [chloroplast] + 0.00138054 prot_P62109 [chloroplast] + 0.00172321 prot_P62113 [chloroplast] -> O2, oxygen [chloroplast] + 4 H+, proton [thylakoidLumen] + 2 Plastoquinol-9 [chloroplast]
   Genes: ATTanz_1_CG10190 and ATTanz_1_CG10590 and ATTanz_1_CG10940 and ATTanz_1_CG11030 and ATTanz_1_1G15490 and ATTanz_1_1G42390 and ATTanz_1_1G59910 and ATTanz_1_1G70640 and ATTanz_1_2G14190 and ATTanz_1_2G29960 and ATTanz_1_3G30260 and ATTanz_1_4G14150 and ATTanz_1_5G66040 and AtCg00070 and AtCg00080 and AtCg00220 and AtCg00270 and AtCg00300 and AtCg00550 and AtCg00560 and AtCg00570 and AtCg00580 and AtCg00690 and AtCg00700

1396. photosystem II (PSII_h_EXP_2195), EC 1.10.3.9
   2 H2O, water [chloroplast] + 4 H+, proton [chloroplast] + 4 Photon [chloroplast] + 2 Plastoquinone-9 [chloroplast] + 0.00847227 prot_G00024 [chloroplast] + 0.00585607 prot_G00137 [chloroplast] + 0.00852701 prot_G00232 [chloroplast] + 0.0043989 prot_G00284 [chloroplast] + 0.00411388 prot_G00503 [chloroplast] + 0.00354605 prot_G00579 [chloroplast] + 0.00334461 prot_G00816 [chloroplast] + 0.00747528 prot_G01199 [chloroplast] + 0.0106338 prot_G01365 [chloroplast] + 0.0033811 prot_G01636 [chloroplast] + 0.0170967 prot_G01639 [chloroplast] + 0.0266649 prot_G01696 [chloroplast] + 0.0118793 prot_G01706 [chloroplast] + 0.0144323 prot_P56761 [chloroplast] + 0.00342562 prot_P56779 [chloroplast] + 0.00150243 prot_P56781 [chloroplast] + 0.0025454 prot_P56782 [chloroplast] + 0.00239724 prot_P56790 [chloroplast] + 0.00163125 prot_P60129 [chloroplast] + 0.00139477 prot_P61839 [chloroplast] + 0.00161446 prot_P62095 [chloroplast] + 0.00152104 prot_P62100 [chloroplast] + 0.00138054 prot_P62109 [chloroplast] + 0.00172321 prot_P62113 [chloroplast] -> O2, oxygen [chloroplast] + 4 H+, proton [thylakoidLumen] + 2 Plastoquinol-9 [chloroplast]
   Genes: ATTanz_1_CG10190 and ATTanz_1_CG10590 and ATTanz_1_CG10930 and ATTanz_1_CG11040 and ATTanz_1_1G15490 and ATTanz_1_1G42390 and ATTanz_1_1G59910 and ATTanz_1_1G70640 and ATTanz_1_2G14190 and ATTanz_1_2G29960 and ATTanz_1_3G30260 and ATTanz_1_4G14150 and ATTanz_1_5G66040 and AtCg00070 and AtCg00080 and AtCg00220 and AtCg00270 and AtCg00300 and AtCg00550 and AtCg00560 and AtCg00570 and AtCg00580 and AtCg00690 and AtCg00700

1397. photosystem II (PSII_h_EXP_2196), EC 1.10.3.9
   2 H2O, water [chloroplast] + 4 H+, proton [chloroplast] + 4 Photon [chloroplast] + 2 Plastoquinone-9 [chloroplast] + 0.00847227 prot_G00024 [chloroplast] + 0.00585607 prot_G00137 [chloroplast] + 0.00852701 prot_G00232 [chloroplast] + 0.0043989 prot_G00284 [chloroplast] + 0.00411388 prot_G00503 [chloroplast] + 0.00354605 prot_G00579 [chloroplast] + 0.00334461 prot_G00816 [chloroplast] + 0.00747528 prot_G01199 [chloroplast] + 0.0106338 prot_G01365 [chloroplast] + 0.0033811 prot_G01568 [chloroplast] + 0.0118793 prot_G01575 [chloroplast] + 0.0266649 prot_G01698 [chloroplast] + 0.0170967 prot_G01717 [chloroplast] + 0.0144323 prot_P56761 [chloroplast] + 0.00342562 prot_P56779 [chloroplast] + 0.00150243 prot_P56781 [chloroplast] + 0.0025454 prot_P56782 [chloroplast] + 0.00239724 prot_P56790 [chloroplast] + 0.00163125 prot_P60129 [chloroplast] + 0.00139477 prot_P61839 [chloroplast] + 0.00161446 prot_P62095 [chloroplast] + 0.00152104 prot_P62100 [chloroplast] + 0.00138054 prot_P62109 [chloroplast] + 0.00172321 prot_P62113 [chloroplast] -> O2, oxygen [chloroplast] + 4 H+, proton [thylakoidLumen] + 2 Plastoquinol-9 [chloroplast]
   Genes: ATTanz_1_CG10110 and ATTanz_1_CG10540 and ATTanz_1_CG10940 and ATTanz_1_CG11150 and ATTanz_1_1G15490 and ATTanz_1_1G42390 and ATTanz_1_1G59910 and ATTanz_1_1G70640 and ATTanz_1_2G14190 and ATTanz_1_2G29960 and ATTanz_1_3G30260 and ATTanz_1_4G14150 and ATTanz_1_5G66040 and AtCg00070 and AtCg00080 and AtCg00220 and AtCg00270 and AtCg00300 and AtCg00550 and AtCg00560 and AtCg00570 and AtCg00580 and AtCg00690 and AtCg00700

1398. photosystem II (PSII_h_EXP_2197), EC 1.10.3.9
   2 H2O, water [chloroplast] + 4 H+, proton [chloroplast] + 4 Photon [chloroplast] + 2 Plastoquinone-9 [chloroplast] + 0.00847227 prot_G00024 [chloroplast] + 0.00585607 prot_G00137 [chloroplast] + 0.00852701 prot_G00232 [chloroplast] + 0.0043989 prot_G00284 [chloroplast] + 0.00411388 prot_G00503 [chloroplast] + 0.00354605 prot_G00579 [chloroplast] + 0.00334461 prot_G00816 [chloroplast] + 0.00747528 prot_G01199 [chloroplast] + 0.0106338 prot_G01365 [chloroplast] + 0.0118793 prot_G01575 [chloroplast] + 0.0170967 prot_G01639 [chloroplast] + 0.0266649 prot_G01698 [chloroplast] + 0.0033811 prot_G01740 [chloroplast] + 0.0144323 prot_P56761 [chloroplast] + 0.00342562 prot_P56779 [chloroplast] + 0.00150243 prot_P56781 [chloroplast] + 0.0025454 prot_P56782 [chloroplast] + 0.00239724 prot_P56790 [chloroplast] + 0.00163125 prot_P60129 [chloroplast] + 0.00139477 prot_P61839 [chloroplast] + 0.00161446 prot_P62095 [chloroplast] + 0.00152104 prot_P62100 [chloroplast] + 0.00138054 prot_P62109 [chloroplast] + 0.00172321 prot_P62113 [chloroplast] -> O2, oxygen [chloroplast] + 4 H+, proton [thylakoidLumen] + 2 Plastoquinol-9 [chloroplast]
   Genes: ATTanz_1_CG10110 and ATTanz_1_CG10540 and ATTanz_1_CG10930 and ATTanz_1_CG11160 and ATTanz_1_1G15490 and ATTanz_1_1G42390 and ATTanz_1_1G59910 and ATTanz_1_1G70640 and ATTanz_1_2G14190 and ATTanz_1_2G29960 and ATTanz_1_3G30260 and ATTanz_1_4G14150 and ATTanz_1_5G66040 and AtCg00070 and AtCg00080 and AtCg00220 and AtCg00270 and AtCg00300 and AtCg00550 and AtCg00560 and AtCg00570 and AtCg00580 and AtCg00690 and AtCg00700

1399. photosystem II (PSII_h_EXP_2198), EC 1.10.3.9
   2 H2O, water [chloroplast] + 4 H+, proton [chloroplast] + 4 Photon [chloroplast] + 2 Plastoquinone-9 [chloroplast] + 0.00847227 prot_G00024 [chloroplast] + 0.00585607 prot_G00137 [chloroplast] + 0.00852701 prot_G00232 [chloroplast] + 0.0043989 prot_G00284 [chloroplast] + 0.00411388 prot_G00503 [chloroplast] + 0.00354605 prot_G00579 [chloroplast] + 0.00334461 prot_G00816 [chloroplast] + 0.00747528 prot_G01199 [chloroplast] + 0.0106338 prot_G01365 [chloroplast] + 0.0118793 prot_G01575 [chloroplast] + 0.0162694 prot_G01576 [chloroplast] + 0.0266649 prot_G01698 [chloroplast] + 0.0033811 prot_G01765 [chloroplast] + 0.0144323 prot_P56761 [chloroplast] + 0.00342562 prot_P56779 [chloroplast] + 0.00150243 prot_P56781 [chloroplast] + 0.0025454 prot_P56782 [chloroplast] + 0.00239724 prot_P56790 [chloroplast] + 0.00163125 prot_P60129 [chloroplast] + 0.00139477 prot_P61839 [chloroplast] + 0.00161446 prot_P62095 [chloroplast] + 0.00152104 prot_P62100 [chloroplast] + 0.00138054 prot_P62109 [chloroplast] + 0.00172321 prot_P62113 [chloroplast] -> O2, oxygen [chloroplast] + 4 H+, proton [thylakoidLumen] + 2 Plastoquinol-9 [chloroplast]
   Genes: ATTanz_1_CG10110 and ATTanz_1_CG10540 and ATTanz_1_CG10730 and ATTanz_1_CG11360 and ATTanz_1_1G15490 and ATTanz_1_1G42390 and ATTanz_1_1G59910 and ATTanz_1_1G70640 and ATTanz_1_2G14190 and ATTanz_1_2G29960 and ATTanz_1_3G30260 and ATTanz_1_4G14150 and ATTanz_1_5G66040 and AtCg00070 and AtCg00080 and AtCg00220 and AtCg00270 and AtCg00300 and AtCg00550 and AtCg00560 and AtCg00570 and AtCg00580 and AtCg00690 and AtCg00700

1400. photosystem II (PSII_h_EXP_2199), EC 1.10.3.9
   2 H2O, water [chloroplast] + 4 H+, proton [chloroplast] + 4 Photon [chloroplast] + 2 Plastoquinone-9 [chloroplast] + 0.00847227 prot_G00024 [chloroplast] + 0.00585607 prot_G00137 [chloroplast] + 0.00852701 prot_G00232 [chloroplast] + 0.0043989 prot_G00284 [chloroplast] + 0.00411388 prot_G00503 [chloroplast] + 0.00354605 prot_G00579 [chloroplast] + 0.00334461 prot_G00816 [chloroplast] + 0.00747528 prot_G01199 [chloroplast] + 0.0106338 prot_G01365 [chloroplast] + 0.0033811 prot_G01568 [chloroplast] + 0.0106965 prot_G01588 [chloroplast] + 0.0266649 prot_G01619 [chloroplast] + 0.0170967 prot_G01639 [chloroplast] + 0.0144323 prot_P56761 [chloroplast] + 0.00342562 prot_P56779 [chloroplast] + 0.00150243 prot_P56781 [chloroplast] + 0.0025454 prot_P56782 [chloroplast] + 0.00239724 prot_P56790 [chloroplast] + 0.00163125 prot_P60129 [chloroplast] + 0.00139477 prot_P61839 [chloroplast] + 0.00161446 prot_P62095 [chloroplast] + 0.00152104 prot_P62100 [chloroplast] + 0.00138054 prot_P62109 [chloroplast] + 0.00172321 prot_P62113 [chloroplast] -> O2, oxygen [chloroplast] + 4 H+, proton [thylakoidLumen] + 2 Plastoquinol-9 [chloroplast]
   Genes: ATTanz_1_CG10360 and ATTanz_1_CG10500 and ATTanz_1_CG10930 and ATTanz_1_CG10940 and ATTanz_1_1G15490 and ATTanz_1_1G42390 and ATTanz_1_1G59910 and ATTanz_1_1G70640 and ATTanz_1_2G14190 and ATTanz_1_2G29960 and ATTanz_1_3G30260 and ATTanz_1_4G14150 and ATTanz_1_5G66040 and AtCg00070 and AtCg00080 and AtCg00220 and AtCg00270 and AtCg00300 and AtCg00550 and AtCg00560 and AtCg00570 and AtCg00580 and AtCg00690 and AtCg00700

1401. photosystem II (PSII_h_EXP_22), EC 1.10.3.9
   2 H2O, water [chloroplast] + 4 H+, proton [chloroplast] + 4 Photon [chloroplast] + 2 Plastoquinone-9 [chloroplast] + 0.00847227 prot_G00024 [chloroplast] + 0.00585607 prot_G00137 [chloroplast] + 0.00852701 prot_G00232 [chloroplast] + 0.0043989 prot_G00284 [chloroplast] + 0.00411388 prot_G00503 [chloroplast] + 0.00354605 prot_G00579 [chloroplast] + 0.00334461 prot_G00816 [chloroplast] + 0.00721216 prot_G01079 [chloroplast] + 0.0106338 prot_G01365 [chloroplast] + 0.0266649 prot_G01696 [chloroplast] + 0.0118793 prot_G01761 [chloroplast] + 0.0033811 prot_G01765 [chloroplast] + 0.0167511 prot_G01767 [chloroplast] + 0.0144323 prot_P56761 [chloroplast] + 0.00342562 prot_P56779 [chloroplast] + 0.00150243 prot_P56781 [chloroplast] + 0.0025454 prot_P56782 [chloroplast] + 0.00239724 prot_P56790 [chloroplast] + 0.00163125 prot_P60129 [chloroplast] + 0.00139477 prot_P61839 [chloroplast] + 0.00161446 prot_P62095 [chloroplast] + 0.00152104 prot_P62100 [chloroplast] + 0.00138054 prot_P62109 [chloroplast] + 0.00172321 prot_P62113 [chloroplast] -> O2, oxygen [chloroplast] + 4 H+, proton [thylakoidLumen] + 2 Plastoquinol-9 [chloroplast]
   Genes: ATTanz_1_CG10590 and ATTanz_1_CG11350 and ATTanz_1_CG11360 and ATTanz_1_CG12230 and ATTanz_1_1G15490 and ATTanz_1_1G42390 and ATTanz_1_1G59910 and ATTanz_1_1G70640 and ATTanz_1_2G14190 and ATTanz_1_2G29960 and ATTanz_1_3G30260 and ATTanz_1_4G28350 and ATTanz_1_5G66040 and AtCg00070 and AtCg00080 and AtCg00220 and AtCg00270 and AtCg00300 and AtCg00550 and AtCg00560 and AtCg00570 and AtCg00580 and AtCg00690 and AtCg00700

1402. photosystem II (PSII_h_EXP_220), EC 1.10.3.9
   2 H2O, water [chloroplast] + 4 H+, proton [chloroplast] + 4 Photon [chloroplast] + 2 Plastoquinone-9 [chloroplast] + 0.00847227 prot_G00024 [chloroplast] + 0.00585607 prot_G00137 [chloroplast] + 0.00852701 prot_G00232 [chloroplast] + 0.0043989 prot_G00284 [chloroplast] + 0.00411388 prot_G00503 [chloroplast] + 0.00354605 prot_G00579 [chloroplast] + 0.00334461 prot_G00816 [chloroplast] + 0.00721216 prot_G01079 [chloroplast] + 0.0106338 prot_G01365 [chloroplast] + 0.0118793 prot_G01589 [chloroplast] + 0.0266649 prot_G01619 [chloroplast] + 0.0033811 prot_G01684 [chloroplast] + 0.0167511 prot_G01767 [chloroplast] + 0.0144323 prot_P56761 [chloroplast] + 0.00342562 prot_P56779 [chloroplast] + 0.00150243 prot_P56781 [chloroplast] + 0.0025454 prot_P56782 [chloroplast] + 0.00239724 prot_P56790 [chloroplast] + 0.00163125 prot_P60129 [chloroplast] + 0.00139477 prot_P61839 [chloroplast] + 0.00161446 prot_P62095 [chloroplast] + 0.00152104 prot_P62100 [chloroplast] + 0.00138054 prot_P62109 [chloroplast] + 0.00172321 prot_P62113 [chloroplast] -> O2, oxygen [chloroplast] + 4 H+, proton [thylakoidLumen] + 2 Plastoquinol-9 [chloroplast]
   Genes: ATTanz_1_CG10300 and ATTanz_1_CG10500 and ATTanz_1_CG11350 and ATTanz_1_CG11570 and ATTanz_1_1G15490 and ATTanz_1_1G42390 and ATTanz_1_1G59910 and ATTanz_1_1G70640 and ATTanz_1_2G14190 and ATTanz_1_2G29960 and ATTanz_1_3G30260 and ATTanz_1_4G28350 and ATTanz_1_5G66040 and AtCg00070 and AtCg00080 and AtCg00220 and AtCg00270 and AtCg00300 and AtCg00550 and AtCg00560 and AtCg00570 and AtCg00580 and AtCg00690 and AtCg00700

1403. photosystem II (PSII_h_EXP_2200), EC 1.10.3.9
   2 H2O, water [chloroplast] + 4 H+, proton [chloroplast] + 4 Photon [chloroplast] + 2 Plastoquinone-9 [chloroplast] + 0.00847227 prot_G00024 [chloroplast] + 0.00585607 prot_G00137 [chloroplast] + 0.00852701 prot_G00232 [chloroplast] + 0.0043989 prot_G00284 [chloroplast] + 0.00411388 prot_G00503 [chloroplast] + 0.00354605 prot_G00579 [chloroplast] + 0.00334461 prot_G00816 [chloroplast] + 0.00747528 prot_G01199 [chloroplast] + 0.0106338 prot_G01365 [chloroplast] + 0.0162694 prot_G01576 [chloroplast] + 0.0118793 prot_G01589 [chloroplast] + 0.0266649 prot_G01698 [chloroplast] + 0.0033811 prot_G01740 [chloroplast] + 0.0144323 prot_P56761 [chloroplast] + 0.00342562 prot_P56779 [chloroplast] + 0.00150243 prot_P56781 [chloroplast] + 0.0025454 prot_P56782 [chloroplast] + 0.00239724 prot_P56790 [chloroplast] + 0.00163125 prot_P60129 [chloroplast] + 0.00139477 prot_P61839 [chloroplast] + 0.00161446 prot_P62095 [chloroplast] + 0.00152104 prot_P62100 [chloroplast] + 0.00138054 prot_P62109 [chloroplast] + 0.00172321 prot_P62113 [chloroplast] -> O2, oxygen [chloroplast] + 4 H+, proton [thylakoidLumen] + 2 Plastoquinol-9 [chloroplast]
   Genes: ATTanz_1_CG10300 and ATTanz_1_CG10540 and ATTanz_1_CG10730 and ATTanz_1_CG11160 and ATTanz_1_1G15490 and ATTanz_1_1G42390 and ATTanz_1_1G59910 and ATTanz_1_1G70640 and ATTanz_1_2G14190 and ATTanz_1_2G29960 and ATTanz_1_3G30260 and ATTanz_1_4G14150 and ATTanz_1_5G66040 and AtCg00070 and AtCg00080 and AtCg00220 and AtCg00270 and AtCg00300 and AtCg00550 and AtCg00560 and AtCg00570 and AtCg00580 and AtCg00690 and AtCg00700

1404. photosystem II (PSII_h_EXP_2201), EC 1.10.3.9
   2 H2O, water [chloroplast] + 4 H+, proton [chloroplast] + 4 Photon [chloroplast] + 2 Plastoquinone-9 [chloroplast] + 0.00847227 prot_G00024 [chloroplast] + 0.00585607 prot_G00137 [chloroplast] + 0.00852701 prot_G00232 [chloroplast] + 0.0043989 prot_G00284 [chloroplast] + 0.00411388 prot_G00503 [chloroplast] + 0.00354605 prot_G00579 [chloroplast] + 0.00334461 prot_G00816 [chloroplast] + 0.00747528 prot_G01199 [chloroplast] + 0.0106338 prot_G01365 [chloroplast] + 0.0118793 prot_G01575 [chloroplast] + 0.0033811 prot_G01636 [chloroplast] + 0.0170967 prot_G01717 [chloroplast] + 0.014829 prot_G01779 [chloroplast] + 0.0144323 prot_P56761 [chloroplast] + 0.00342562 prot_P56779 [chloroplast] + 0.00150243 prot_P56781 [chloroplast] + 0.0025454 prot_P56782 [chloroplast] + 0.00239724 prot_P56790 [chloroplast] + 0.00163125 prot_P60129 [chloroplast] + 0.00139477 prot_P61839 [chloroplast] + 0.00161446 prot_P62095 [chloroplast] + 0.00152104 prot_P62100 [chloroplast] + 0.00138054 prot_P62109 [chloroplast] + 0.00172321 prot_P62113 [chloroplast] -> O2, oxygen [chloroplast] + 4 H+, proton [thylakoidLumen] + 2 Plastoquinol-9 [chloroplast]
   Genes: ATTanz_1_CG10110 and ATTanz_1_CG10430 and ATTanz_1_CG11040 and ATTanz_1_CG11150 and ATTanz_1_1G15490 and ATTanz_1_1G42390 and ATTanz_1_1G59910 and ATTanz_1_1G70640 and ATTanz_1_2G14190 and ATTanz_1_2G29960 and ATTanz_1_3G30260 and ATTanz_1_4G14150 and ATTanz_1_5G66040 and AtCg00070 and AtCg00080 and AtCg00220 and AtCg00270 and AtCg00300 and AtCg00550 and AtCg00560 and AtCg00570 and AtCg00580 and AtCg00690 and AtCg00700

1405. photosystem II (PSII_h_EXP_2202), EC 1.10.3.9
   2 H2O, water [chloroplast] + 4 H+, proton [chloroplast] + 4 Photon [chloroplast] + 2 Plastoquinone-9 [chloroplast] + 0.00847227 prot_G00024 [chloroplast] + 0.00585607 prot_G00137 [chloroplast] + 0.00852701 prot_G00232 [chloroplast] + 0.0043989 prot_G00284 [chloroplast] + 0.00411388 prot_G00503 [chloroplast] + 0.00354605 prot_G00579 [chloroplast] + 0.00334461 prot_G00816 [chloroplast] + 0.00747528 prot_G01199 [chloroplast] + 0.0106338 prot_G01365 [chloroplast] + 0.0118793 prot_G01575 [chloroplast] + 0.0170967 prot_G01601 [chloroplast] + 0.0033811 prot_G01740 [chloroplast] + 0.014829 prot_G01779 [chloroplast] + 0.0144323 prot_P56761 [chloroplast] + 0.00342562 prot_P56779 [chloroplast] + 0.00150243 prot_P56781 [chloroplast] + 0.0025454 prot_P56782 [chloroplast] + 0.00239724 prot_P56790 [chloroplast] + 0.00163125 prot_P60129 [chloroplast] + 0.00139477 prot_P61839 [chloroplast] + 0.00161446 prot_P62095 [chloroplast] + 0.00152104 prot_P62100 [chloroplast] + 0.00138054 prot_P62109 [chloroplast] + 0.00172321 prot_P62113 [chloroplast] -> O2, oxygen [chloroplast] + 4 H+, proton [thylakoidLumen] + 2 Plastoquinol-9 [chloroplast]
   Genes: ATTanz_1_CG10110 and ATTanz_1_CG10430 and ATTanz_1_CG11030 and ATTanz_1_CG11160 and ATTanz_1_1G15490 and ATTanz_1_1G42390 and ATTanz_1_1G59910 and ATTanz_1_1G70640 and ATTanz_1_2G14190 and ATTanz_1_2G29960 and ATTanz_1_3G30260 and ATTanz_1_4G14150 and ATTanz_1_5G66040 and AtCg00070 and AtCg00080 and AtCg00220 and AtCg00270 and AtCg00300 and AtCg00550 and AtCg00560 and AtCg00570 and AtCg00580 and AtCg00690 and AtCg00700

1406. photosystem II (PSII_h_EXP_2203), EC 1.10.3.9
   2 H2O, water [chloroplast] + 4 H+, proton [chloroplast] + 4 Photon [chloroplast] + 2 Plastoquinone-9 [chloroplast] + 0.00847227 prot_G00024 [chloroplast] + 0.00585607 prot_G00137 [chloroplast] + 0.00852701 prot_G00232 [chloroplast] + 0.0043989 prot_G00284 [chloroplast] + 0.00411388 prot_G00503 [chloroplast] + 0.00354605 prot_G00579 [chloroplast] + 0.00334461 prot_G00816 [chloroplast] + 0.00747528 prot_G01199 [chloroplast] + 0.0106338 prot_G01365 [chloroplast] + 0.0033811 prot_G01568 [chloroplast] + 0.0118793 prot_G01575 [chloroplast] + 0.0170967 prot_G01673 [chloroplast] + 0.014829 prot_G01779 [chloroplast] + 0.0144323 prot_P56761 [chloroplast] + 0.00342562 prot_P56779 [chloroplast] + 0.00150243 prot_P56781 [chloroplast] + 0.0025454 prot_P56782 [chloroplast] + 0.00239724 prot_P56790 [chloroplast] + 0.00163125 prot_P60129 [chloroplast] + 0.00139477 prot_P61839 [chloroplast] + 0.00161446 prot_P62095 [chloroplast] + 0.00152104 prot_P62100 [chloroplast] + 0.00138054 prot_P62109 [chloroplast] + 0.00172321 prot_P62113 [chloroplast] -> O2, oxygen [chloroplast] + 4 H+, proton [thylakoidLumen] + 2 Plastoquinol-9 [chloroplast]
   Genes: ATTanz_1_CG10110 and ATTanz_1_CG10430 and ATTanz_1_CG10940 and ATTanz_1_CG11250 and ATTanz_1_1G15490 and ATTanz_1_1G42390 and ATTanz_1_1G59910 and ATTanz_1_1G70640 and ATTanz_1_2G14190 and ATTanz_1_2G29960 and ATTanz_1_3G30260 and ATTanz_1_4G14150 and ATTanz_1_5G66040 and AtCg00070 and AtCg00080 and AtCg00220 and AtCg00270 and AtCg00300 and AtCg00550 and AtCg00560 and AtCg00570 and AtCg00580 and AtCg00690 and AtCg00700

1407. photosystem II (PSII_h_EXP_2204), EC 1.10.3.9
   2 H2O, water [chloroplast] + 4 H+, proton [chloroplast] + 4 Photon [chloroplast] + 2 Plastoquinone-9 [chloroplast] + 0.00847227 prot_G00024 [chloroplast] + 0.00585607 prot_G00137 [chloroplast] + 0.00852701 prot_G00232 [chloroplast] + 0.0043989 prot_G00284 [chloroplast] + 0.00411388 prot_G00503 [chloroplast] + 0.00354605 prot_G00579 [chloroplast] + 0.00334461 prot_G00816 [chloroplast] + 0.00747528 prot_G01199 [chloroplast] + 0.0106338 prot_G01365 [chloroplast] + 0.0118793 prot_G01575 [chloroplast] + 0.0170967 prot_G01639 [chloroplast] + 0.0033811 prot_G01664 [chloroplast] + 0.014829 prot_G01779 [chloroplast] + 0.0144323 prot_P56761 [chloroplast] + 0.00342562 prot_P56779 [chloroplast] + 0.00150243 prot_P56781 [chloroplast] + 0.0025454 prot_P56782 [chloroplast] + 0.00239724 prot_P56790 [chloroplast] + 0.00163125 prot_P60129 [chloroplast] + 0.00139477 prot_P61839 [chloroplast] + 0.00161446 prot_P62095 [chloroplast] + 0.00152104 prot_P62100 [chloroplast] + 0.00138054 prot_P62109 [chloroplast] + 0.00172321 prot_P62113 [chloroplast] -> O2, oxygen [chloroplast] + 4 H+, proton [thylakoidLumen] + 2 Plastoquinol-9 [chloroplast]
   Genes: ATTanz_1_CG10110 and ATTanz_1_CG10430 and ATTanz_1_CG10930 and ATTanz_1_CG11260 and ATTanz_1_1G15490 and ATTanz_1_1G42390 and ATTanz_1_1G59910 and ATTanz_1_1G70640 and ATTanz_1_2G14190 and ATTanz_1_2G29960 and ATTanz_1_3G30260 and ATTanz_1_4G14150 and ATTanz_1_5G66040 and AtCg00070 and AtCg00080 and AtCg00220 and AtCg00270 and AtCg00300 and AtCg00550 and AtCg00560 and AtCg00570 and AtCg00580 and AtCg00690 and AtCg00700

1408. photosystem II (PSII_h_EXP_2205), EC 1.10.3.9
   2 H2O, water [chloroplast] + 4 H+, proton [chloroplast] + 4 Photon [chloroplast] + 2 Plastoquinone-9 [chloroplast] + 0.00847227 prot_G00024 [chloroplast] + 0.00585607 prot_G00137 [chloroplast] + 0.00852701 prot_G00232 [chloroplast] + 0.0043989 prot_G00284 [chloroplast] + 0.00411388 prot_G00503 [chloroplast] + 0.00354605 prot_G00579 [chloroplast] + 0.00334461 prot_G00816 [chloroplast] + 0.00747528 prot_G01199 [chloroplast] + 0.0106338 prot_G01365 [chloroplast] + 0.0118793 prot_G01575 [chloroplast] + 0.0162694 prot_G01576 [chloroplast] + 0.0033811 prot_G01722 [chloroplast] + 0.014829 prot_G01779 [chloroplast] + 0.0144323 prot_P56761 [chloroplast] + 0.00342562 prot_P56779 [chloroplast] + 0.00150243 prot_P56781 [chloroplast] + 0.0025454 prot_P56782 [chloroplast] + 0.00239724 prot_P56790 [chloroplast] + 0.00163125 prot_P60129 [chloroplast] + 0.00139477 prot_P61839 [chloroplast] + 0.00161446 prot_P62095 [chloroplast] + 0.00152104 prot_P62100 [chloroplast] + 0.00138054 prot_P62109 [chloroplast] + 0.00172321 prot_P62113 [chloroplast] -> O2, oxygen [chloroplast] + 4 H+, proton [thylakoidLumen] + 2 Plastoquinol-9 [chloroplast]
   Genes: ATTanz_1_CG10110 and ATTanz_1_CG10430 and ATTanz_1_CG10730 and ATTanz_1_CG11460 and ATTanz_1_1G15490 and ATTanz_1_1G42390 and ATTanz_1_1G59910 and ATTanz_1_1G70640 and ATTanz_1_2G14190 and ATTanz_1_2G29960 and ATTanz_1_3G30260 and ATTanz_1_4G14150 and ATTanz_1_5G66040 and AtCg00070 and AtCg00080 and AtCg00220 and AtCg00270 and AtCg00300 and AtCg00550 and AtCg00560 and AtCg00570 and AtCg00580 and AtCg00690 and AtCg00700

1409. photosystem II (PSII_h_EXP_2206), EC 1.10.3.9
   2 H2O, water [chloroplast] + 4 H+, proton [chloroplast] + 4 Photon [chloroplast] + 2 Plastoquinone-9 [chloroplast] + 0.00847227 prot_G00024 [chloroplast] + 0.00585607 prot_G00137 [chloroplast] + 0.00852701 prot_G00232 [chloroplast] + 0.0043989 prot_G00284 [chloroplast] + 0.00411388 prot_G00503 [chloroplast] + 0.00354605 prot_G00579 [chloroplast] + 0.00334461 prot_G00816 [chloroplast] + 0.00747528 prot_G01199 [chloroplast] + 0.0106338 prot_G01365 [chloroplast] + 0.0266649 prot_G01619 [chloroplast] + 0.0033811 prot_G01636 [chloroplast] + 0.0170967 prot_G01717 [chloroplast] + 0.0118793 prot_G01726 [chloroplast] + 0.0144323 prot_P56761 [chloroplast] + 0.00342562 prot_P56779 [chloroplast] + 0.00150243 prot_P56781 [chloroplast] + 0.0025454 prot_P56782 [chloroplast] + 0.00239724 prot_P56790 [chloroplast] + 0.00163125 prot_P60129 [chloroplast] + 0.00139477 prot_P61839 [chloroplast] + 0.00161446 prot_P62095 [chloroplast] + 0.00152104 prot_P62100 [chloroplast] + 0.00138054 prot_P62109 [chloroplast] + 0.00172321 prot_P62113 [chloroplast] -> O2, oxygen [chloroplast] + 4 H+, proton [thylakoidLumen] + 2 Plastoquinol-9 [chloroplast]
   Genes: ATTanz_1_CG10040 and ATTanz_1_CG10500 and ATTanz_1_CG11040 and ATTanz_1_CG11150 and ATTanz_1_1G15490 and ATTanz_1_1G42390 and ATTanz_1_1G59910 and ATTanz_1_1G70640 and ATTanz_1_2G14190 and ATTanz_1_2G29960 and ATTanz_1_3G30260 and ATTanz_1_4G14150 and ATTanz_1_5G66040 and AtCg00070 and AtCg00080 and AtCg00220 and AtCg00270 and AtCg00300 and AtCg00550 and AtCg00560 and AtCg00570 and AtCg00580 and AtCg00690 and AtCg00700

1410. photosystem II (PSII_h_EXP_2207), EC 1.10.3.9
   2 H2O, water [chloroplast] + 4 H+, proton [chloroplast] + 4 Photon [chloroplast] + 2 Plastoquinone-9 [chloroplast] + 0.00847227 prot_G00024 [chloroplast] + 0.00585607 prot_G00137 [chloroplast] + 0.00852701 prot_G00232 [chloroplast] + 0.0043989 prot_G00284 [chloroplast] + 0.00411388 prot_G00503 [chloroplast] + 0.00354605 prot_G00579 [chloroplast] + 0.00334461 prot_G00816 [chloroplast] + 0.00747528 prot_G01199 [chloroplast] + 0.0106338 prot_G01365 [chloroplast] + 0.0170967 prot_G01601 [chloroplast] + 0.0266649 prot_G01619 [chloroplast] + 0.0118793 prot_G01726 [chloroplast] + 0.0033811 prot_G01740 [chloroplast] + 0.0144323 prot_P56761 [chloroplast] + 0.00342562 prot_P56779 [chloroplast] + 0.00150243 prot_P56781 [chloroplast] + 0.0025454 prot_P56782 [chloroplast] + 0.00239724 prot_P56790 [chloroplast] + 0.00163125 prot_P60129 [chloroplast] + 0.00139477 prot_P61839 [chloroplast] + 0.00161446 prot_P62095 [chloroplast] + 0.00152104 prot_P62100 [chloroplast] + 0.00138054 prot_P62109 [chloroplast] + 0.00172321 prot_P62113 [chloroplast] -> O2, oxygen [chloroplast] + 4 H+, proton [thylakoidLumen] + 2 Plastoquinol-9 [chloroplast]
   Genes: ATTanz_1_CG10040 and ATTanz_1_CG10500 and ATTanz_1_CG11030 and ATTanz_1_CG11160 and ATTanz_1_1G15490 and ATTanz_1_1G42390 and ATTanz_1_1G59910 and ATTanz_1_1G70640 and ATTanz_1_2G14190 and ATTanz_1_2G29960 and ATTanz_1_3G30260 and ATTanz_1_4G14150 and ATTanz_1_5G66040 and AtCg00070 and AtCg00080 and AtCg00220 and AtCg00270 and AtCg00300 and AtCg00550 and AtCg00560 and AtCg00570 and AtCg00580 and AtCg00690 and AtCg00700

1411. photosystem II (PSII_h_EXP_2208), EC 1.10.3.9
   2 H2O, water [chloroplast] + 4 H+, proton [chloroplast] + 4 Photon [chloroplast] + 2 Plastoquinone-9 [chloroplast] + 0.00847227 prot_G00024 [chloroplast] + 0.00585607 prot_G00137 [chloroplast] + 0.00852701 prot_G00232 [chloroplast] + 0.0043989 prot_G00284 [chloroplast] + 0.00411388 prot_G00503 [chloroplast] + 0.00354605 prot_G00579 [chloroplast] + 0.00334461 prot_G00816 [chloroplast] + 0.00747528 prot_G01199 [chloroplast] + 0.0106338 prot_G01365 [chloroplast] + 0.0033811 prot_G01568 [chloroplast] + 0.0266649 prot_G01619 [chloroplast] + 0.0170967 prot_G01673 [chloroplast] + 0.0118793 prot_G01726 [chloroplast] + 0.0144323 prot_P56761 [chloroplast] + 0.00342562 prot_P56779 [chloroplast] + 0.00150243 prot_P56781 [chloroplast] + 0.0025454 prot_P56782 [chloroplast] + 0.00239724 prot_P56790 [chloroplast] + 0.00163125 prot_P60129 [chloroplast] + 0.00139477 prot_P61839 [chloroplast] + 0.00161446 prot_P62095 [chloroplast] + 0.00152104 prot_P62100 [chloroplast] + 0.00138054 prot_P62109 [chloroplast] + 0.00172321 prot_P62113 [chloroplast] -> O2, oxygen [chloroplast] + 4 H+, proton [thylakoidLumen] + 2 Plastoquinol-9 [chloroplast]
   Genes: ATTanz_1_CG10040 and ATTanz_1_CG10500 and ATTanz_1_CG10940 and ATTanz_1_CG11250 and ATTanz_1_1G15490 and ATTanz_1_1G42390 and ATTanz_1_1G59910 and ATTanz_1_1G70640 and ATTanz_1_2G14190 and ATTanz_1_2G29960 and ATTanz_1_3G30260 and ATTanz_1_4G14150 and ATTanz_1_5G66040 and AtCg00070 and AtCg00080 and AtCg00220 and AtCg00270 and AtCg00300 and AtCg00550 and AtCg00560 and AtCg00570 and AtCg00580 and AtCg00690 and AtCg00700

1412. photosystem II (PSII_h_EXP_2209), EC 1.10.3.9
   2 H2O, water [chloroplast] + 4 H+, proton [chloroplast] + 4 Photon [chloroplast] + 2 Plastoquinone-9 [chloroplast] + 0.00847227 prot_G00024 [chloroplast] + 0.00585607 prot_G00137 [chloroplast] + 0.00852701 prot_G00232 [chloroplast] + 0.0043989 prot_G00284 [chloroplast] + 0.00411388 prot_G00503 [chloroplast] + 0.00354605 prot_G00579 [chloroplast] + 0.00334461 prot_G00816 [chloroplast] + 0.00747528 prot_G01199 [chloroplast] + 0.0106338 prot_G01365 [chloroplast] + 0.0266649 prot_G01619 [chloroplast] + 0.0170967 prot_G01639 [chloroplast] + 0.0033811 prot_G01664 [chloroplast] + 0.0118793 prot_G01726 [chloroplast] + 0.0144323 prot_P56761 [chloroplast] + 0.00342562 prot_P56779 [chloroplast] + 0.00150243 prot_P56781 [chloroplast] + 0.0025454 prot_P56782 [chloroplast] + 0.00239724 prot_P56790 [chloroplast] + 0.00163125 prot_P60129 [chloroplast] + 0.00139477 prot_P61839 [chloroplast] + 0.00161446 prot_P62095 [chloroplast] + 0.00152104 prot_P62100 [chloroplast] + 0.00138054 prot_P62109 [chloroplast] + 0.00172321 prot_P62113 [chloroplast] -> O2, oxygen [chloroplast] + 4 H+, proton [thylakoidLumen] + 2 Plastoquinol-9 [chloroplast]
   Genes: ATTanz_1_CG10040 and ATTanz_1_CG10500 and ATTanz_1_CG10930 and ATTanz_1_CG11260 and ATTanz_1_1G15490 and ATTanz_1_1G42390 and ATTanz_1_1G59910 and ATTanz_1_1G70640 and ATTanz_1_2G14190 and ATTanz_1_2G29960 and ATTanz_1_3G30260 and ATTanz_1_4G14150 and ATTanz_1_5G66040 and AtCg00070 and AtCg00080 and AtCg00220 and AtCg00270 and AtCg00300 and AtCg00550 and AtCg00560 and AtCg00570 and AtCg00580 and AtCg00690 and AtCg00700

1413. photosystem II (PSII_h_EXP_221), EC 1.10.3.9
   2 H2O, water [chloroplast] + 4 H+, proton [chloroplast] + 4 Photon [chloroplast] + 2 Plastoquinone-9 [chloroplast] + 0.00847227 prot_G00024 [chloroplast] + 0.00585607 prot_G00137 [chloroplast] + 0.00852701 prot_G00232 [chloroplast] + 0.0043989 prot_G00284 [chloroplast] + 0.00411388 prot_G00503 [chloroplast] + 0.00354605 prot_G00579 [chloroplast] + 0.00334461 prot_G00816 [chloroplast] + 0.00721216 prot_G01079 [chloroplast] + 0.0106338 prot_G01365 [chloroplast] + 0.0118793 prot_G01575 [chloroplast] + 0.0033811 prot_G01684 [chloroplast] + 0.0266649 prot_G01696 [chloroplast] + 0.0170967 prot_G01731 [chloroplast] + 0.0144323 prot_P56761 [chloroplast] + 0.00342562 prot_P56779 [chloroplast] + 0.00150243 prot_P56781 [chloroplast] + 0.0025454 prot_P56782 [chloroplast] + 0.00239724 prot_P56790 [chloroplast] + 0.00163125 prot_P60129 [chloroplast] + 0.00139477 prot_P61839 [chloroplast] + 0.00161446 prot_P62095 [chloroplast] + 0.00152104 prot_P62100 [chloroplast] + 0.00138054 prot_P62109 [chloroplast] + 0.00172321 prot_P62113 [chloroplast] -> O2, oxygen [chloroplast] + 4 H+, proton [thylakoidLumen] + 2 Plastoquinol-9 [chloroplast]
   Genes: ATTanz_1_CG10110 and ATTanz_1_CG10590 and ATTanz_1_CG11450 and ATTanz_1_CG11570 and ATTanz_1_1G15490 and ATTanz_1_1G42390 and ATTanz_1_1G59910 and ATTanz_1_1G70640 and ATTanz_1_2G14190 and ATTanz_1_2G29960 and ATTanz_1_3G30260 and ATTanz_1_4G28350 and ATTanz_1_5G66040 and AtCg00070 and AtCg00080 and AtCg00220 and AtCg00270 and AtCg00300 and AtCg00550 and AtCg00560 and AtCg00570 and AtCg00580 and AtCg00690 and AtCg00700